A KEGG organism pathway
Organism: Xanthomonas sp. SI (Prokaryotes > Bacteria > other Gammaproteobacteria > Xanthomonas)
Derived from the reference map by orthology, which does not show that the pathway is active here.
Only part of this genome's gene assignments is listed here.

Reactions:
* 3-[(3aS,4S,5R,7aS)-5-Hydroxy-7a-methyl-1-oxooctahydro-1H-inden-4-yl]-3-oxopropanoyl-CoA => Acetyl-CoA + (3aS,4S,5R,7aS)-5-Hydroxy-7a-methyl-1-oxooctahydro-1H-indene-4-carboxyl-CoA. 3-[(3aS,4S,5R,7aS)-5-Hydroxy-7a-methyl-1-oxooctahydro-1H-inden-4-yl]-3-oxopropanoyl-CoA + CoA <=> (3aS,4S,5R,7aS)-5-Hydroxy-7a-methyl-1-oxooctahydro-1H-indene-4-carboxyl-CoA + Acetyl-CoA (R13479, EC 2.3.1.16). Catalysed by acetyl-CoA acyltransferase: fadA (HEP75_02505).
* 9-Carboxy-6-methyl-3,7-dioxononanoyl-CoA => Acetyl-CoA + 7-Carboxy-4-methyl-5-oxoheptanoyl-CoA. 9-Carboxy-6-methyl-3,7-dioxononanoyl-CoA + CoA <=> 7-Carboxy-4-methyl-5-oxoheptanoyl-CoA + Acetyl-CoA (R13483, EC 2.3.1.16). Catalysed by acetyl-CoA acyltransferase: fadA.
* 3,24-Dioxocholest-4-en-26-oyl-CoA => Propanoyl-CoA + 3-Oxochol-4-en-24-oyl-CoA. 3,24-Dioxocholest-4-en-26-oyl-CoA + CoA <=> 3-Oxochol-4-en-24-oyl-CoA + Propanoyl-CoA (R13467, EC 2.3.1.16). Catalysed by acetyl-CoA acyltransferase: fadA.
* 3,22-Dioxochol-4-en-24-oyl-CoA => Acetyl-CoA + 3-Oxopregnene-20-carboxyl-CoA. 3,22-Dioxochol-4-en-24-oyl-CoA + CoA <=> 3-Oxopregnene-20-carboxyl-CoA + Acetyl-CoA (R13471, EC 2.3.1.16). Catalysed by acetyl-CoA acyltransferase: fadA.

Name of this pathway: Steroid degradation - Xanthomonas sp. SI
KEGG pathway xai00984
Class: Metabolism > Xenobiotics biodegradation and metabolism
